One subsystem of Path2Models BMID000000142279, a genome-scale metabolic model of Taylorella equigenitalis 14/56: 14 reactions and 3 genes.
The model assigns no subsystems; reactions are grouped by the KEGG pathway of their KEGG reaction, so a group may be only a fragment of its pathway. Arrows are two-way because the pipeline did not curate directions.

- 2-oxoglutarate + L-tyrosine zwitterion <=> 3-(4-hydroxyphenyl)pyruvate + L-glutamate in the intracellular. L-tyrosine:2-oxoglutarate aminotransferase (EC 2.6.1.1, 2.6.1.5, 2.6.1.57, 2.6.1.9), encoded by KUK_0695. KEGG R00734.
- prephenate + NAD(+) <=> NADH(2-) + CO(2) + 3-(4-hydroxyphenyl)pyruvate in the intracellular. Prephenate:NAD+ oxidoreductase(decarboxylating) (EC 1.3.1.12, 1.3.1.43, 1.3.1.52), encoded by KUK_0429. KEGG R01728.
- CO(2) + 3-(4-hydroxyphenyl)pyruvate + NADPH <=> NADP(+) + prephenate in the intracellular. Prephenate:NADP+ oxidoreductase(decarboxylating) (EC 1.3.1.13, 1.3.1.43), encoded by KUK_0429. KEGG R01730.
- chorismate(2-) <=> prephenate in the intracellular. Chorismate pyruvatemutase (EC 5.4.99.5), encoded by KUK_0428. KEGG R01715.
- H(+) + prephenate <=> CO(2) + H2O + keto-phenylpyruvate in the intracellular. prephenate hydro-lyase (decarboxylating; phenylpyruvate-forming) (EC 1.3.1.12, 4.2.1.51, 4.2.1.91), encoded by KUK_0428. KEGG R01373.
- H(+) + L-arogenate(1-) <=> CO(2) + H2O + L-phenylalanine in the intracellular. L-arogenate hydro-lyase (decarboxylating; L-phenylalanine-forming) (EC 4.2.1.51, 4.2.1.91), encoded by KUK_0428. KEGG R00691.
- 2-oxoglutarate + L-phenylalanine <=> keto-phenylpyruvate + L-glutamate in the intracellular. L-Phenylalanine:2-oxoglutarate aminotransferase (EC 2.6.1.1, 2.6.1.24, 2.6.1.42, 2.6.1.5, 2.6.1.57, 2.6.1.58, 2.6.1.60, 2.6.1.7, 2.6.1.9), encoded by KUK_0695. KEGG R00694.
- 2-oxoglutarate + L-arogenate(1-) <=> prephenate + L-glutamate in the intracellular. L-arogenate:2-oxoglutarate aminotransferase (EC 2.6.1.79), encoded by KUK_0695. KEGG R07276.
- oxaloacetate + L-arogenate(1-) <=> L-aspartate(1-) + prephenate in the intracellular. L-arogenate:2-oxoglutarate aminotransferase (EC 2.6.1.57, 2.6.1.78), encoded by KUK_0695. KEGG R01731.
- H2O + NAD(+) + L-phenylalanine <=> H(+) + NADH(2-) + NH4(+) + keto-phenylpyruvate in the intracellular. L-phenylalanine:NAD+ oxidoreductase (deaminating) (EC 1.4.1.20, 1.4.1.9), encoded by KUK_0695. KEGG R00688.
- H2O + dioxygen + L-phenylalanine <=> NH4(+) + keto-phenylpyruvate + hydrogen peroxide in the intracellular. L-Phenylalanine:oxygen oxidoreductase (deaminating) (EC 1.4.3.2), encoded by KUK_0695. KEGG R00689.
- H(+) + H2O + dioxygen + L-tyrosine zwitterion <=> H(+) + NH4(+) + 3-(4-hydroxyphenyl)pyruvate + hydrogen peroxide in the intracellular. L-Tyrosine:oxygen oxidoreductase (deaminating) (EC 1.4.3.2), encoded by KUK_0695. KEGG R00729.
- pyruvate + L-tyrosine zwitterion <=> 3-(4-hydroxyphenyl)pyruvate + L-alanine zwitterion in the intracellular. L-tyrosine:pyruvate aminotransferase (EC 2.6.1.58), encoded by KUK_0695. KEGG R09254.
- pyruvate + L-phenylalanine <=> keto-phenylpyruvate + L-alanine zwitterion in the intracellular. L-phenylalanine:pyruvate aminotransferase (EC 2.6.1.58), encoded by KUK_0695. KEGG R00692.

Genes: KUK_0695, KUK_0428, KUK_0429

Subsystem: Phenylalanine, tyrosine and tryptophan biosynthesis